Glyoxylate and dicarboxylate metabolism in Listeria monocytogenes serotype 1/2a str. 02-5993
Subsystem of 1196180.3 (emmamglass/PATHGENN), a genome-scale metabolic model of Listeria monocytogenes serotype 1/2a str. 02-5993. It holds 7 reactions and 16 genes.
The model file names no subsystems; reactions are grouped by the subsystem or pathway that their identifiers have in BiGG, VMH, KEGG or MetaCyc, so a group may be only a fragment of its pathway.
The model names genes by KEGG entries, such as mff:MFFC18_30690. These are probably homologs, not this organism's own genes.

- Formate + NAD -> NADH + CO2 in the cytosol. Nad+ Oxidoreductase (EC 1.17.1.9, 1.2.1.2), encoded by mff:MFFC18_30690 or lmn:LM5578_2783.
- Glycine + NAD + Tetrahydrofolate <-> 5-10-Methylenetetrahydrofolate + NADH + CO2 + NH3 in the cytosol. Aminomethyltransferase (EC 1.4.4.2, 1.8.1.4, 2.1.2.10), encoded by lmo:lmo2425 or lmn:LM5578_1488 or lmt:LMRG_00798 or lmo:lmo1350 or lmn:LM5578_1511 or lmo:lmo1055.
- 2-Phosphoglycolate + H2O -> Phosphate + Glycolate in the cytosol. Phosphoglycolate Phosphatase, Glyoxysomal (EC 3.1.3.18), encoded by lsi:HN6_01249 or lwi:UE46_00685.
- Glycolate + NAD <-> Glyoxalate + NADH + H+ in the cytosol. Glycolate dehydrogenase (NAD) (EC 1.1.1.26, 1.1.1.29, 1.1.99.14), encoded by lmn:LM5578_2936 or kro:BVG79_p1000110.
- 4-Hydroxy-2-oxoglutarate <-> Pyruvate + Glyoxalate in the cytosol. 2-Keto-4-Hydroxyglutaric Aldolase (EC 4.1.3.16, 4.1.3.42), encoded by lmr:LMR479A_2079.
- 2 H2O2 -> 2 H2O + O2 in the cytosol. CAT (EC 1.11.1.21, 1.11.1.6), encoded by lmn:LM5578_0074 or rsa:RSal33209_0845.
- Hydroxypyruvate <-> Tartronate semialdehyde in the cytosol. Hydroxypyruvate Aldose-Ketose-Isomerase (EC 5.3.1.22), encoded by cohn:KCTCHS21_10200.